Pathway: Sulfur cycle - Candidatus Nitrososphaera evergladensis
KEGG pathway nev01320
Organism: Candidatus Nitrososphaera evergladensis (Prokaryotes > Archaea > Nitrososphaerota > Nitrososphaera)
The steps and any description are KEGG's general ones. This genome's genes are matched to them by orthology.
Class: Pathway map

## Assimilatory sulfate reduction, sulfate => H2S (module M00176, partly present)
1. Sulfate => Adenylyl sulfate. ATP + Sulfate <=> Diphosphate + Adenylyl sulfate (R00529, EC 2.7.7.4). Catalysed by sulfate adenylyltransferase: NTE_02663.
2. Adenylyl sulfate => 3'-Phosphoadenylyl sulfate. Reaction R00509. No gene is listed for this step.
3. 3'-Phosphoadenylyl sulfate => Sulfite. Thioredoxin + 3'-Phosphoadenylyl sulfate <=> Thioredoxin disulfide + Sulfite + Adenosine 3',5'-bisphosphate (R02021, EC 1.8.4.8). Catalysed by phosphoadenosine phosphosulfate reductase: NTE_02662.
4. Sulfite => Hydrogen sulfide. Hydrogen sulfide + 6 Oxidized ferredoxin + 3 H2O <=> Sulfite + 6 Reduced ferredoxin + 6 H+ (R00859, EC 1.8.7.1). Catalysed by sulfite reductase (ferredoxin): NTE_03053.

## Further reactions
  Hydrogen sulfide => L-Cysteine. O-Acetyl-L-serine + Hydrogen sulfide <=> L-Cysteine + Acetate (R00897, EC 2.5.1.47). Catalysed by cysteine synthase: NTE_00627.
